One subsystem of AGORA2 Escherichia coli KTE118, a genome-scale metabolic model of Escherichia coli KTE118, version 2.01: 17 reactions and 32 genes.

1. ADP:alpha-D-aldose-1-phosphate adenylyltransferase
   ADP + beta-L-Aldose 1-phosphate ⇌ ADP-aldose + hydrogenphosphate  (cytosol)
   Genes: WP_001090357.1

2. Amide hydrolase
   Amide + Water ⇌ R total + Ammonium  (cytosol)
   Genes: WP_001298411.1 or A1Y5_RS22335

3. cyclic 2,3-diphosphoglycerate synthase
   2,3-bisphosphonato-D-glycerate(5-) + ATP + proton ⇌ ADP + Cyclic 2,3-bisphospho-D-glycerate + hydrogenphosphate  (cytosol)
   Genes: WP_001219247.1 or A1Y5_RS05950

4. D-Glyceraldehyde 3-phosphate phosphatase
   L-arginine + Glyceraldehyde 3-phosphate ⇌ proton + L-N2-(2-Carboxyethyl)arginine + hydrogenphosphate  (cytosol)
   Genes: WP_000357259.1 or A1Y5_RS03350

5. Carboxylic Acid Dissociation, EC 4.2.1.1
   Carbon dioxide + Water ⇌ proton + Bicarbonate  (cytosol)
   Genes: A1Y5_RS18865 or WP_000651600.1

6. Peptidylproline Cis-Trans-Isomerase, EC 5.2.1.8
   Peptidylproline-(Omega=0) ⇌ Peptidylproline-(Omega=180)  (cytosol)
   Genes: WP_000861334.1

7. S-Adenosyl-L-Methionine:tRNA Guanine N7-Methyltransferase;, EC 2.1.1.33
   tRNA-Containing-N7-Methylguanine + S-Adenosyl-L-homocysteine + proton ⇌ tRNA-Guanine + S-Adenosyl-L-methionine  (cytosol)
   Genes: WP_000643690.1

8. S-Adenosyl-L-Methionine:2- (3-Carboxy-3-Aminopropyl)-L-Histidine Methyltransferase, EC 2.1.1.98
   Peptide-2-[3-Carboxy-3-(Methylammonio)Propyl]-L-Histidine + S-Adenosyl-L-homocysteine + proton ⇌ Peptide-2-(3-Carboxy-3-Aminopropyl)-L-Histidine + S-Adenosyl-L-methionine  (cytosol)
   Genes: WP_000068706.1

9. Aminoacyl-tRNA Aminoacylhydrolase, EC 3.1.1.29
   N-Substituted-Aminoacyl-tRNA + Water → N-Substituted-Amino-Acid + tRNA  (cytosol)
   Genes: A1Y5_RS23105

10. alcohol:NAD+ oxidoreductase
   2-Hydroxymethylnaphthalene + Nicotinamide adenine dinucleotide ⇌ 2-Naphthaldehyde + proton + Nicotinamide adenine dinucleotide - reduced  (cytosol)
   Genes: A1Y5_RS17925 or A1Y5_RS22755 or WP_000234743.1 or A1Y5_RS16470 or WP_000135343.1 or A1Y5_RS12545 or WP_001058819.1 or A1Y5_RS13655 or A1Y5_RS01365 or WP_000737377.1 or WP_000061766.1 or WP_000645197.1 or A1Y5_RS20295

11. alcohol:NAD+ oxidoreductase
   1-Hydroxymethylnaphthalene + Nicotinamide adenine dinucleotide ⇌ 1-Naphthaldehyde + proton + Nicotinamide adenine dinucleotide - reduced  (cytosol)
   Genes: A1Y5_RS01365 or A1Y5_RS13655 or A1Y5_RS20295 or WP_000645197.1 or WP_000737377.1 or WP_000061766.1 or WP_000234743.1 or A1Y5_RS22755 or A1Y5_RS16470 or A1Y5_RS17925 or A1Y5_RS12545 or WP_001058819.1 or WP_000135343.1

12. Orthophosphoric-monoester phosphohydrolase (alkaline optimum)
   Water + Phosphate monoester ⇌ proton + alcohol + hydrogenphosphate  (cytosol)
   Genes: WP_000114251.1

13. NAD+:peptide-diphthamide N-(ADP-D-ribosyl)transferase
   Nicotinamide adenine dinucleotide + Peptide diphthamide ⇌ proton + Nicotinamide + Peptide N-(ADP-D-ribosyl)diphthamide  (cytosol)
   Genes: WP_000477811.1 or A1Y5_RS19585

14. primary_alcohol:NAD+ oxidoreductase
   Primary alcohol + Nicotinamide adenine dinucleotide ⇌ Aldehyde + proton + Nicotinamide adenine dinucleotide - reduced  (cytosol)
   Genes: WP_000234743.1 or A1Y5_RS22755 or A1Y5_RS16470 or A1Y5_RS17925 or A1Y5_RS12545 or WP_001058819.1 or WP_000135343.1 or A1Y5_RS01365 or A1Y5_RS13655 or A1Y5_RS20295 or WP_000645197.1 or WP_000737377.1 or WP_000061766.1

15. [Acetyl-CoA carboxylase] phosphate phosphohydrolase
   [Acetyl-CoA carboxylase] phosphate + Water ⇌ [Acetyl-CoA carboxylase] + proton + hydrogenphosphate  (cytosol)
   Genes: WP_000482915.1

16. Peroxidase (Multiple Substrates), EC 1.11.1.21, 1.11.1.6, 1.11.1.7
   Hydrogen peroxide + methanol → formaldehyde + 2 Water  (cytosol)
   Genes: (A1Y5_RS22405 or A1Y5_RS11525) or A1Y5_RS22405

17. Secondary_alcohol:NAD+ oxidoreductase
   Secondary alcohol + Nicotinamide adenine dinucleotide ⇌ proton + Ketone + Nicotinamide adenine dinucleotide - reduced  (cytosol)
   Genes: WP_000737377.1 or WP_000061766.1 or WP_000645197.1 or A1Y5_RS20295 or A1Y5_RS13655 or A1Y5_RS01365 or WP_000135343.1 or A1Y5_RS12545 or WP_001058819.1 or A1Y5_RS17925 or WP_000234743.1 or A1Y5_RS22755 or A1Y5_RS16470

Genes: WP_001090357.1, WP_001298411.1, A1Y5_RS22335, WP_001219247.1, A1Y5_RS05950, WP_000357259.1, A1Y5_RS03350, A1Y5_RS18865, WP_000651600.1, WP_000861334.1, WP_000643690.1, A1Y5_RS23105, WP_000068706.1, A1Y5_RS17925, A1Y5_RS22755, WP_000234743.1, A1Y5_RS16470, WP_000135343.1, A1Y5_RS12545, WP_001058819.1, A1Y5_RS13655, A1Y5_RS01365, WP_000737377.1, WP_000061766.1, WP_000645197.1, A1Y5_RS20295, WP_000114251.1, WP_000477811.1, A1Y5_RS19585, WP_000482915.1, A1Y5_RS22405, A1Y5_RS11525

Subsystem: Miscellaneous